Vitamin B2 metabolism in Escherichia coli TA143
Subsystem of AGORA2 Escherichia coli TA143, a genome-scale metabolic model of Escherichia coli TA143, version 2.01. It holds 13 reactions and 12 genes.

1. 3,4-Dihydroxy-2-butanone-4-phosphate synthase, EC 4.1.99.12
   D-ribulose 5-phosphate(2-) → 3,4-dihydroxy-2-butanone 4-phosphate + Formate + proton  (cytosol)
   Genes: 656437.3.3461_6.peg

2. riboflavin synthase, EC 2.5.1.9
   4-(1-D-Ribitylamino)-5-aminouracil + 3,4-dihydroxy-2-butanone 4-phosphate → 6,7-Dimethyl-8-(1-D-ribityl)lumazine + 2 Water + hydrogenphosphate  (cytosol)
   Genes: 656437.3.496_8.peg

3. riboflavin synthase, EC 2.5.1.9
   2 6,7-Dimethyl-8-(1-D-ribityl)lumazine → 4-(1-D-Ribitylamino)-5-aminouracil + Riboflavin  (cytosol)
   Genes: 656437.3.1885_10.peg

4. Riboflavin Kinase, EC 2.7.1.26
   ATP + Riboflavin → ADP + FMN + proton  (cytosol)
   Genes: 656437.3.76_17_19.peg

5. FMN Adenylyltransferase, EC 2.7.7.2
   ATP + FMN + proton → Flavin adenine dinucleotide oxidized + Diphosphate  (cytosol)
   Genes: 656437.3.76_17_19.peg

6. diaminohydroxyphosphoribosylaminopryrimidine deaminase (25drapp), EC 3.5.4.26
   2,5-Diamino-6-(ribosylamino)-4-(3H)-pyrimidinone 5-phosphate + Water + proton → 5-Amino-6-(5-phosphoribosylamino)uracil + Ammonium  (cytosol)
   Genes: 656437.3.495_2_5.peg

7. 5-amino-6-(5-phosphoribosylamino)uracil reductase, EC 1.1.1.193
   5-Amino-6-(5-phosphoribosylamino)uracil + proton + Nicotinamide adenine dinucleotide phosphate - reduced → 5-Amino-6-(5-phosphoribitylamino)uracil + Nicotinamide adenine dinucleotide phosphate  (cytosol)
   Genes: 656437.3.495_2_5.peg

8. pyrimidine phosphatase, EC 3.1.3.-
   5-Amino-6-(5-phosphoribitylamino)uracil + Water → 4-(1-D-Ribitylamino)-5-aminouracil + hydrogenphosphate  (cytosol)

9. Ferroxidase, EC 1.16.3.1
   4 Fe2+ + 4 proton + O2 → 4 Fe3+ + 2 Water  (cytosol)
   Genes: ECMG_RS17995

10. GTP cyclohydrolase II, EC 3.5.4.25
   GTP + 3 Water → 2,5-Diamino-6-hydroxy-4-(5-phosphoribosylamino)-pyrimidine + Formate + 2 proton + Diphosphate  (cytosol)
   Genes: 656437.3.1433.peg

11. diaminohydroxyphosphoribosylaminopyrimidine deaminase, EC 3.5.4.26
   2,5-Diamino-6-hydroxy-4-(5-phosphoribosylamino)-pyrimidine + Water + proton → 5-Amino-6-(5-phosphoribosylamino)uracil + Ammonium  (cytosol)
   Genes: ECMG_RS19760 and ECMG_RS19760

12. GTP diphosphokinase, EC 2.7.6.5
   ATP + GTP → AMP + Guanosine 3-diphosphate 5-triphosphate + proton  (cytosol)
   Genes: ECMG_RS08260 or ECMG_RS03865

13. 5-Nucleotidase (dTMP), EC 3.1.3.35, 3.1.3.5, 3.1.3.89
   Water + NMN → hydrogenphosphate + N-Ribosylnicotinamide  (cytosol)
   Genes: ECMG_RS02345 or ECMG_RS01755

Genes: 656437.3.495_2_5.peg, 656437.3.3461_6.peg, ECMG_RS19760, ECMG_RS17995, 656437.3.76_17_19.peg, 656437.3.1433.peg, ECMG_RS08260, ECMG_RS03865, ECMG_RS02345, ECMG_RS01755, 656437.3.496_8.peg, 656437.3.1885_10.peg